Biotin metabolism in Chlamydia trachomatis serovar A (strain A2497)
Subsystem of Path2Models BMID000000142822, a genome-scale metabolic model of Chlamydia trachomatis serovar A (strain A2497). It holds 13 reactions and 7 genes.
The model assigns no subsystems; reactions are grouped by the KEGG pathway of their KEGG reaction, so a group may be only a fragment of its pathway. Arrows are two-way because the pipeline did not curate directions.

- H(+) + AMP + Holo-[carboxylase] <-> biotinyl-5'-AMP + Apo-[carboxylase] in the intracellular. Biotinyl-5'-AMP:apo-[carboxylase] ligase (AMP-forming) (EC 6.3.4.10, 6.3.4.11, 6.3.4.15, 6.3.4.9), encoded by CTO_0787.
- H(+) + ATP + biotin <-> diphosphate(3-) + biotinyl-5'-AMP in the intracellular. biotin:CoA ligase (AMP-forming) (EC 6.2.1.11, 6.3.4.10, 6.3.4.11, 6.3.4.15, 6.3.4.9), encoded by CTO_0787.
- diphosphate(3-) + AMP + pimeloyl-CoA(5-) <-> CoA + pimelate(2-) + ATP in the intracellular. 6-Carboxyhyxanoate:CoA ligase (AMP-forming) (EC 6.2.1.14), encoded by MetaCyc_GJU4_826_MONOMER.
- H(+) + NADPH + 3-Ketoglutaryl-[acp] methyl ester <-> NADP(+) + 3-Hydroxyglutaryl-[acp] methyl ester in the intracellular. 3-hydroxyglutaryl-[acp]-methyl-ester:NADP+ oxidoreductase (EC 1.1.1.100), encoded by CTO_0259.
- H2O + Enoylglutaryl-[acp] methyl ester <-> 3-Hydroxyglutaryl-[acp] methyl ester in the intracellular. 3-hydroxyglutaryl-[acp]-methyl-ester hydro-lyase (EC 4.2.1.59), encoded by CTO_0581.
- H(+) + NADPH + Enoylglutaryl-[acp] methyl ester <-> NADP(+) + Glutaryl-[acp] methyl ester in the intracellular. glutaryl-[acp]-methyl-ester:NADP+ oxidoreductase (EC 1.3.1.10), encoded by CTO_0110.
- CO(2) + holo-[acyl-carrier protein] + 3-Ketopimeloyl-[acp] methyl ester <-> carboxyacetyl-[acyl-carrier protein] + Glutaryl-[acp] methyl ester in the intracellular. glutaryl-[acp]-methyl-ester:malonyl-[acyl-carrier protein] C-acyltransferase (decarboxylating) (EC 2.3.1.179, 2.3.1.41), encoded by CTO_0840.
- CO(2) + holo-[acyl-carrier protein] + 3-Ketoglutaryl-[acp] methyl ester <-> carboxyacetyl-[acyl-carrier protein] + Malonyl-[acp] methyl ester in the intracellular. malonyl-[acyl-carrier protein]-methyl-ester:malonyl-[acyl-carrier protein] C-acyltransferase (EC 2.3.1.179, 2.3.1.41), encoded by CTO_0840.
- H(+) + NADPH + 3-Ketopimeloyl-[acp] methyl ester <-> NADP(+) + 3-Hydroxypimeloyl-[acp] methyl ester in the intracellular. 3-hydroxypimeloyl-[acp]-methyl-ester:NADP+ oxidoreductase (EC 1.1.1.100), encoded by CTO_0259.
- H2O + Enoylpimeloyl-[acp] methyl ester <-> 3-Hydroxypimeloyl-[acp] methyl ester in the intracellular. 3-hydroxypimeloyl-[acp]-methyl-ester hydro-lyase (EC 4.2.1.59), encoded by CTO_0581.
- H(+) + NADPH + Enoylpimeloyl-[acp] methyl ester <-> Pimelyl-[acyl-carrier protein] methyl ester + NADP(+) in the intracellular. pimelyl-[acyl-carrier protein]-methyl-ester:NADP+ oxidoreductase (EC 1.3.1.10), encoded by CTO_0110.
- H(+) + L-alanine zwitterion + pimeloyl-CoA(5-) <-> 8-amino-7-oxononanoic acid zwitterion + CoA + CO(2) in the intracellular. 6-Carboxyhexanoyl-CoA:L-alanine C-carboxyhexanoyltransferase (decarboxylating) (EC 2.3.1.47), encoded by CTO_0847 or MetaCyc_GJU4_826_MONOMER.
- 8-amino-7-oxononanoic acid zwitterion + CO(2) + holo-[acyl-carrier protein] <-> Pimelyl-[acyl-carrier protein] + L-alanine zwitterion in the intracellular. RXN-11484.c (EC 2.3.1.47), encoded by CTO_0847.

Genes: CTO_0787, CTO_0847, MetaCyc_GJU4_826_MONOMER, CTO_0259, CTO_0581, CTO_0110, CTO_0840